matlab (LabFisUFV/lista-GEM): Butanoate metabolism
Organism: an organism or community that the file does not name
10 reactions and 18 genes.
The model file names no subsystems; reactions are grouped by the subsystem or pathway that their identifiers have in BiGG, VMH, KEGG or MetaCyc, so a group may be only a fragment of its pathway.

1. (R,R)-butanediol dehydrogenase, EC 1.1.1.4
   (R,R)-2,3-butanediol + NAD <=> (R)-acetoin + H+ + NADH  (cytoplasm)
   Genes: ODQ72871.1
   Note: Included by getModelFromHomology

2. 2-aceto-2-hydroxybutanoate synthase, EC 2.2.1.6
   2-oxobutanoate + H+ + pyruvate => (S)-2-acetyl-2-hydroxybutanoate + CO2  (mitochondrion)
   Genes: (ODQ72120.1 and ODQ76162.1) or ODQ76162.1
   Note: Included by getModelFromHomology

3. acetolactate synthase, EC 2.2.1.6
   H+ + 2 pyruvate => 2-acetyllactic acid + CO2  (mitochondrion)
   Genes: (ODQ72120.1 and ODQ76162.1) or ODQ76162.1
   Note: Included by getModelFromHomology

4. acetyl-CoA C-acetyltransferase, EC 2.3.1.9
   2 acetyl-CoA => acetoacetyl-CoA + CoA  (cytoplasm)
   Genes: ODQ70042.1 or ODQ73140.1 or ODQ74452.1 or ODQ76795.1
   Note: Included by getModelFromHomology

5. hydroxymethylglutaryl CoA synthase, EC 2.3.3.10
   acetoacetyl-CoA + acetyl-CoA + H2O => 3-hydroxy-3-methylglutaryl-CoA + CoA + H+  (cytoplasm)
   Genes: ODQ73086.1
   Note: Included by getModelFromHomology

6. acetyl-CoA C-acetyltransferase, EC 2.3.1.9
   2 acetyl-CoA => acetoacetyl-CoA + CoA  (mitochondrion)
   Genes: ODQ70042.1 or ODQ73140.1 or ODQ74452.1 or ODQ76795.1
   Note: Included by getModelFromHomology

7. hydroxymethylglutaryl CoA synthase, EC 2.3.3.10
   acetoacetyl-CoA + acetyl-CoA + H2O => 3-hydroxy-3-methylglutaryl-CoA + CoA + H+  (mitochondrion)
   Genes: ODQ73086.1
   Note: Included by getModelFromHomology

8. 4-aminobutyrate transaminase, EC 2.6.1.19
   2-oxoglutarate + gamma-aminobutyrate => L-glutamate + succinic semialdehyde  (cytoplasm)
   Genes: ODQ74274.1
   Note: Included by getModelFromHomology

9. glutamate decarboxylase, EC 4.1.1.15
   H+ + L-glutamate => CO2 + gamma-aminobutyrate  (cytoplasm)
   Genes: ODQ71733.1 or ODQ71976.1
   Note: Included by getModelFromHomology

10. succinate-semialdehyde dehydrogenase (NADP), EC 1.2.1.16
   H2O + NADP(+) + succinic semialdehyde => 2 H+ + NADPH + succinate  (cytoplasm)
   Genes: ODQ69191.1 or ODQ69510.1 or ODQ70419.1 or ODQ71777.1 or ODQ72007.1 or ODQ73381.1 or ODQ75322.1
   Note: Included by getModelFromHomology

Genes: ODQ72871.1, ODQ72120.1, ODQ76162.1, ODQ74274.1, ODQ70042.1, ODQ73140.1, ODQ74452.1, ODQ76795.1, ODQ71733.1, ODQ71976.1, ODQ73086.1, ODQ69191.1, ODQ69510.1, ODQ70419.1, ODQ71777.1, ODQ72007.1, ODQ73381.1, ODQ75322.1